One subsystem of Gut microbiome atlas model msp_0744, a genome-scale metabolic model of Acidaminococcus sp. CAG:542 (metagenomic species pangenome msp_0744): 3 reactions.
The model file names no subsystems; reactions are grouped by the subsystem or pathway that their identifiers have in BiGG, VMH, KEGG or MetaCyc, so a group may be only a fragment of its pathway.

- H2O + trans-2-Enoyl-OPC8-CoA => 3-Hydroxy-OPC8-CoA in the cytosol. rxn07679 (EC 4.2.1.17, 4.2.1.74), no gene assigned.
- H2O + trans-2-Enoyl-OPC6-CoA => 3-Hydroxy-OPC6-CoA in the cytosol. rxn07683 (EC 4.2.1.17, 4.2.1.74), no gene assigned.
- H2O + trans-2-Enoyl-OPC4-CoA => 3-Hydroxy-OPC4-CoA in the cytosol. rxn07687 (EC 4.2.1.17, 4.2.1.74), no gene assigned.

Subsystem: alpha-Linolenic acid metabolism